One subsystem of EMBL GEMs Bacteroides uniformis ATCC 8492, a genome-scale metabolic model of Bacteroides uniformis ATCC 8492: 4 reactions and 2 genes.
The model file names no subsystems; reactions are grouped by the subsystem or pathway that their identifiers have in BiGG, VMH, KEGG or MetaCyc, so a group may be only a fragment of its pathway.

1. Galactose 1 phosphate uridylyltransferase, EC 2.7.7.64
   Alpha-D-Galactose 1-phosphate + H+ + UTP <-> Diphosphate + UDPgalactose  (cytosol)

2. Raffinose galactohydrolase, EC 3.2.1.22
   H2O + Raffinose -> D-Galactose + Sucrose  (cytosol)
   Genes: QWU49_RS12220

3. Beta-glucuronidase (tryptophanyl)
   H2O + Tryptophanyl-beta-D-glucuronide -> D-Glucuronate + H+ + L-Tryptophan  (cytosol)
   Genes: QWU49_RS01230

4. Glucuronosyltransferase (tryptophanyl)
   L-Tryptophan + UDP-D-glucuronate <-> UDP + Tryptophanyl-beta-D-glucuronide  (cytosol)

Subsystem: Galactose metabolism